# Cardiolipin Biosynthesis CL(10:0/a-15:0/a-21:0/a-25:0) (SMP0601730)

Organism: Rattus norvegicus
Category: Metabolite Pathway / Metabolic
Propagated by homology from SMP0179770

## Description
Cardiolipin (CL) is an important component of the inner mitochondrial membrane where it constitutes about 20% of the total lipid composition. It is essential for the optimal function of numerous enzymes that are involved in mitochondrial energy metabolism (Wikipedia). Cardiolipin biosynthesis occurs mainly in the mitochondria, but there also exists an alternative synthesis route for CDP-diacylglycerol that takes place in the endoplasmic reticulum. This second route may supplement this pathway. All membrane-localized enzymes are coloured dark green in the image. First, dihydroxyacetone phosphate (or glycerone phosphate) from glycolysis is used by the cytosolic enzyme glycerol-3-phosphate dehydrogenase [NAD(+)] to synthesize sn-glycerol 3-phosphate. Second, the mitochondrial outer membrane enzyme glycerol-3-phosphate acyltransferase esterifies an acyl-group to the sn-1 position of sn-glycerol 3-phosphate to form 1-acyl-sn-glycerol 3-phosphate (lysophosphatidic acid or LPA). Third, the enzyme 1-acyl-sn-glycerol-3-phosphate acyltransferase converts LPA into phosphatidic acid (PA or 1,2-diacyl-sn-glycerol 3-phosphate) by esterifying an acyl-group to the sn-2 position of the glycerol backbone. PA is then transferred to the inner mitochondrial membrane to continue cardiolipin synthesis. Fourth, magnesium-dependent phosphatidate cytidylyltransferase catalyzes the conversion of PA into CDP-diacylglycerol. Fifth, CDP-diacylglycerol--glycerol-3-phosphate 3-phosphatidyltransferase synthesizes phosphatidylglycerophosphate (PGP). Sixth, phosphatidylglycerophosphatase and protein-tyrosine phosphatase dephosphorylates PGP to form phosphatidylglycerol (PG). Last, cardiolipin synthase catalyzes the synthesis of cardiolipin by transferring a phosphatidyl group from a second CDP-diacylglycerol to PG. It requires a divalent metal cation cofactor.

## References
PMID 15057822, PMID 22673903, PMID 15489334, PMID 15632090